One subsystem of genericHuman (SysBioChalmers/LiverCellMetabolismSimulation), a genome-scale metabolic model of Homo sapiens: 22 reactions and 10 genes.

- 3-oxo-10(R)-hydroxy-octadeca-(6E,8E,12Z)-trienoate + CoA → 8(R)-hydroxy-hexadeca-(4E,6E,10Z)-trienoate + acetyl-CoA in the mitochondrion. HMR_1174 (EC 2.3.1.16, 1.1.1.211), encoded by HADHA or HADHB or ACAA2.
- 8(R)-hydroxy-hexadeca-(4E,6E,10Z)-trienoate + O2 → 8(R)-hydroxy-hexadeca-(2E,4E,6E,10Z)-tetraenoate + H2O2 in the mitochondrion. HMR_1175 (EC 1.3.3.6), encoded by ACOX3 or ACOX1.
- 8(R)-hydroxy-hexadeca-(2E,4E,6E,10Z)-tetraenoate + H+ + NADPH → 8(R)-hydroxy-hexadeca-(2E,6E,10Z)-trienoate + NADP+ in the mitochondrion. HMR_1176 (EC 1.3.1.34), encoded by DECR1 or DECR2.
- 8(R)-hydroxy-hexadeca-(2E,6E,10Z)-trienoate + H2O → 3(S),8(R)-dihydroxy-(6E,10Z)-hexadecadienoate in the mitochondrion. HMR_1177 (EC 4.2.1.17), encoded by HADHA or ECHS1.
- 3(S),8(R)-dihydroxy-(6E,10Z)-hexadecadienoate + NAD+ → 3-oxo-8(R)-hydroxy-hexadeca-(6E,10Z)-dienoate + H+ + NADH in the mitochondrion. HMR_1178 (EC 1.1.1.35, 1.1.1.211), encoded by HSD17B10 or HADHA or HADH.
- 3-oxo-8(R)-hydroxy-hexadeca-(6E,10Z)-dienoate + CoA → 6(R)-hydroxy-tetradeca-(4E,8Z)-dienoate + acetyl-CoA in the mitochondrion. HMR_1179 (EC 2.3.1.16, 1.1.1.211), encoded by HADHA or HADHB or ACAA2.
- 6(R)-hydroxy-tetradeca-(4E,8Z)-dienoate + O2 → 6(R)-hydroxy-tetradeca-(2E,4E,8Z)-trienoate + H2O2 in the mitochondrion. HMR_1180 (EC 1.3.3.6), encoded by ACOX3 or ACOX1.
- 6(R)-hydroxy-tetradeca-(2E,4E,8Z)-trienoate + H+ + NADPH ⇌ 6(R)-hydroxy-tetradeca-(2E,8Z)-dienoate + NADP+ in the mitochondrion. HMR_1181 (EC 1.3.1.34), encoded by DECR1 or DECR2.
- 6(R)-hydroxy-tetradeca-(2E,8Z)-dienoate + H2O → 3(S),6(R)-dihydroxy-tetradec-(8Z)-enoate in the mitochondrion. HMR_1182 (EC 4.2.1.17), encoded by HADHA or ECHS1.
- 3(S),6(R)-dihydroxy-tetradec-(8Z)-enoate + NAD+ → 3-oxo-6(R)-hydroxy-tetradec-8-cis-enoate + H+ + NADH in the mitochondrion. HMR_1183 (EC 1.1.1.35, 1.1.1.211), encoded by HSD17B10 or HADHA or HADH.
- 3-oxo-6(R)-hydroxy-tetradec-8-cis-enoate + CoA → 4(R)-hydroxy-dodec-(6Z)-enoate + acetyl-CoA in the mitochondrion. HMR_1184 (EC 2.3.1.16, 1.1.1.211), encoded by HADHA or HADHB or ACAA2.
- 3-oxo-8(S)-hydroxy-hexadeca-(6E,10Z)-dienoate + CoA ⇌ 6(S)-hydroxy-tetradeca-(4E,8Z)-dienoate + acetyl-CoA in the mitochondrion. HMR_1221 (EC 2.3.1.16, 1.1.1.211), encoded by HADHA or HADHB or ACAA2.
- 6(S)-hydroxy-tetradeca-(4E,8Z)-dienoate + O2 → 6(S)-hydroxy-tetradeca-(2E,4E,8Z)-trienoate + H2O2 in the mitochondrion. HMR_1223 (EC 1.3.3.6), encoded by ACOX3 or ACOX1.
- 6(S)-hydroxy-tetradeca-(2E,4E,8Z)-trienoate + H+ + NADPH ⇌ 6(S)-hydroxy-tetradeca-(2E,8Z)-dienoate + NADP+ in the mitochondrion. HMR_1222 (EC 1.3.1.34), encoded by DECR1 or DECR2.
- 6(S)-hydroxy-tetradeca-(2E,8Z)-dienoate + H2O → 3(S),6(S)-dihydroxy-tetradec-(8Z)-enoate in the mitochondrion. HMR_1224 (EC 4.2.1.17), encoded by HADHA or ECHS1.
- 3(S),6(S)-dihydroxy-tetradec-(8Z)-enoate + NAD+ → 3-oxo-6(S)-hydroxy-tetradec-(8Z)-enoate + H+ + NADH in the mitochondrion. HMR_1225 (EC 1.1.1.35, 1.1.1.211), encoded by HSD17B10 or HADHA or HADH.
- 3-oxo-6(S)-hydroxy-tetradec-(8Z)-enoate + CoA → 4(S)-hydroxy-dodec-(6Z)-enoate + acetyl-CoA in the mitochondrion. HMR_1226 (EC 2.3.1.16, 1.1.1.211), encoded by HADHA or HADHB or ACAA2.
- 3-oxo-10(S)-hydroxy-octadeca-(6E,8E,12Z)-trienoate + CoA → 8(S)-hydroxy-hexadeca-(4E,6E,10Z)-trienoate + acetyl-CoA in the mitochondrion. HMR_1216 (EC 2.3.1.16, 1.1.1.211), encoded by HADHA or HADHB or ACAA2.
- 8(S)-hydroxy-hexadeca-(4E,6E,10Z)-trienoate + O2 → 8(S)-hydroxy-hexadeca-(2E,4E,6E,10Z)-tetraenoate + H2O2 in the mitochondrion. HMR_1217 (EC 1.3.3.6), encoded by ACOX3 or ACOX1.
- 8(S)-hydroxy-hexadeca-(2E,4E,6E,10Z)-tetraenoate + H+ + NADPH → 8(S)-hydroxy-hexadeca-(2E,6E,10Z)-trienoate + NADP+ in the mitochondrion. HMR_1218 (EC 1.3.1.34), encoded by DECR1 or DECR2.
- 3(S),8(S)-dihydroxy-(6E,10Z)-hexadecadienoate ⇌ 8(S)-hydroxy-hexadeca-(2E,6E,10Z)-trienoate + H2O in the mitochondrion. HMR_1219 (EC 4.2.1.17), encoded by HADHA or ECHS1.
- 3(S),8(S)-dihydroxy-(6E,10Z)-hexadecadienoate + NAD+ ⇌ 3-oxo-8(S)-hydroxy-hexadeca-(6E,10Z)-dienoate + H+ + NADH in the mitochondrion. HMR_1220 (EC 1.1.1.35, 1.1.1.211), encoded by HSD17B10 or HADHA or HADH.

Subsystem: Beta oxidation of poly-unsaturated fatty acids (mitochondrial)